Glycine, serine and threonine metabolism in Lactiplantibacillus plantarum
Subsystem of Lactobacillus plantarum strain Nizo2855 (Tjmoutinho/Lactobacillus), a genome-scale metabolic model of Lactiplantibacillus plantarum. It holds 21 reactions and 28 genes.
The model file names no subsystems; reactions are grouped by the subsystem or pathway that their identifiers have in BiGG, VMH, KEGG or MetaCyc, so a group may be only a fragment of its pathway.

- ATP + L-Aspartate <=> ADP + 4-Phospho-L-aspartate in the cytosol. ATP:L-aspartate 4-phosphotransferase (EC 2.7.2.4), encoded by (1590_._219_._peg_._1204 or 1590_._219_._peg_._2714) or 1590_._219_._peg_._646.
- NADPH + H+ + 4-Phospho-L-aspartate => NADP + Phosphate + L-Aspartate4-semialdehyde in the cytosol. L-Aspartate-4-semialdehyde:NADP+ oxidoreductase (phosphorylating) (EC 1.2.1.11), encoded by 1590_._219_._peg_._2335 or 1590_._219_._peg_._2335.
- NAD + L-Homoserine <=> NADH + H+ + L-Aspartate4-semialdehyde in the cytosol. L-Homoserine:NAD+ oxidoreductase (EC 1.1.1.3), encoded by (1590_._219_._peg_._2363 or 1590_._219_._peg_._893) or (1590_._219_._peg_._2363 or 1590_._219_._peg_._893).
- NADP + L-Homoserine <=> NADPH + H+ + L-Aspartate4-semialdehyde in the cytosol. L-Homoserine:NADP+ oxidoreductase (EC 1.1.1.3), encoded by (1590_._219_._peg_._2363 or 1590_._219_._peg_._893) or (1590_._219_._peg_._2363 or 1590_._219_._peg_._893).
- ATP + Glycerate <=> ADP + H+ + 3-Phosphoglycerate in the cytosol. ATP:(R)-glycerate 3-phosphotransferase (EC 2.7.1.31), encoded by 1590_._219_._peg_._1722.
- NAD + 3-Phosphoglycerate <=> NADH + H+ + 3-Phosphonooxypyruvate in the cytosol. 3-Phospho-D-glycerate:NAD+ 2-oxidoreductase (EC 1.1.1.95), encoded by 1590_._219_._peg_._1915 or 1590_._219_._peg_._2161.
- 2-Oxoglutarate + phosphoserine <=> L-Glutamate + 3-Phosphonooxypyruvate in the cytosol. 3-Phosphoserine:2-oxoglutarate aminotransferase (EC 2.6.1.52), encoded by 1590_._219_._peg_._1914.
- NADP + Glycerate <=> NADPH + H+ + Hydroxypyruvate in the cytosol. D-Glycerate:NADP+ 2-oxidoreductase (EC 1.1.1.79, 1.1.1.81), encoded by 1590_._219_._peg_._1032 or 1590_._219_._peg_._1032.
- NAD + Glycerate <=> NADH + H+ + Hydroxypyruvate in the cytosol. D-Glycerate:NAD+ 2-oxidoreductase (EC 1.1.1.26, 1.1.1.29, 1.1.1.81), encoded by 1590_._219_._peg_._1032 or 1590_._219_._peg_._1032 or 1590_._219_._peg_._1032.
- ATP + L-Homoserine <=> ADP + H+ + O-Phospho-L-homoserine in the cytosol. ATP:L-homoserine O-phosphotransferase (EC 2.7.1.39), encoded by 1590_._219_._peg_._894.
- H2O + O-Phospho-L-homoserine => Phosphate + L-Threonine in the cytosol. O-phospho-L-homoserine phosphate-lyase (adding water;L-threonine-forming) (EC 4.2.3.1, 4.2.99.2), encoded by 1590_._219_._peg_._2188.
- Glycine + L-Arginine <=> Ornithine + Glycocyamine in the cytosol. L-Arginine:glycine amidinotransferase (EC 2.1.4.1), encoded by 1590_._219_._peg_._2830.
- NADP + Choline <=> NADPH + H+ + Betaine aldehyde in the cytosol. rxn12191 (EC 1.1.1.-, 1.1.1.1), encoded by 1590_._219_._peg_._1379 or 1590_._219_._peg_._1539 or 1590_._219_._peg_._1809 or 1590_._219_._peg_._188 or 1590_._219_._peg_._2108.
- NAD + Choline <=> NADH + H+ + Betaine aldehyde in the cytosol. choline dehydrogenase (EC 1.1.1.1), encoded by 1590_._219_._peg_._1379 or 1590_._219_._peg_._1539 or 1590_._219_._peg_._1809 or 1590_._219_._peg_._188 or 1590_._219_._peg_._2108.
- H2O + Cystathionine => NH3 + L-Cysteine + 2-Oxobutyrate in the cytosol. L-cystathionine cysteine-lyase (deaminating; 2-oxobutanoate-forming) (EC 4.4.1.1), encoded by 1590_._219_._peg_._1876.
- L-Serine + H+ + H2S <=> H2O + L-Cysteine in the cytosol. L-serine hydro-lyase (adding hydrogen sulfide, L-cysteine-forming) (EC 4.2.1.22), encoded by 1590_._219_._peg_._1875.
- D-Serine => NH3 + Pyruvate in the cytosol. D-serine ammonia-lyase (EC 4.3.1.18), encoded by 1590_._219_._peg_._2173.
- L-Serine => NH3 + Pyruvate in the cytosol. L-serine ammonia-lyase (EC 4.2.1.13, 4.3.1.17, 4.3.1.19), encoded by 1590_._219_._peg_._672 and 1590_._219_._peg_._673.
- H2O + Glycine + 5-10-Methylenetetrahydrofolate <=> L-Serine + Tetrahydrofolate in the cytosol. 5,10-Methylenetetrahydrofolate:glycine hydroxymethyltransferase (EC 2.1.2.1), encoded by 1590_._219_._peg_._2650.
- L-Serine + Indoleglycerol phosphate => H2O + L-Tryptophan + Glyceraldehyde3-phosphate in the cytosol. L-serine hydro-lyase [adding 1-C-(indol-3-yl)glycerol 3-phosphate; L-tryptophan and glyceraldehyde-3-phosphate-forming] (EC 4.2.1.20), encoded by 1590_._219_._peg_._181 and 1590_._219_._peg_._182.
- Tetrahydrofolate + S-Aminomethyldihydrolipoylprotein => NH3 + 5-10-Methylenetetrahydrofolate + Dihydrolipolprotein in the cytosol. S-aminomethyldihydrolipoylprotein:(6S)-tetrahydrofolate aminomethyltransferase (ammonia-forming) (EC 2.1.2.10), encoded by 1590_._219_._peg_._2223.

Genes: 1590_._219_._peg_._672, 1590_._219_._peg_._673, 1590_._219_._peg_._1204, 1590_._219_._peg_._2714, 1590_._219_._peg_._646, 1590_._219_._peg_._1722, 1590_._219_._peg_._2650, 1590_._219_._peg_._2363, 1590_._219_._peg_._893, 1590_._219_._peg_._2335, 1590_._219_._peg_._1032, 1590_._219_._peg_._894, 1590_._219_._peg_._2830, 1590_._219_._peg_._1379, 1590_._219_._peg_._1539, 1590_._219_._peg_._1809, 1590_._219_._peg_._188, 1590_._219_._peg_._2108, 1590_._219_._peg_._2188, 1590_._219_._peg_._1875, 1590_._219_._peg_._1915, 1590_._219_._peg_._2161, 1590_._219_._peg_._2223, 1590_._219_._peg_._1876, 1590_._219_._peg_._2173, 1590_._219_._peg_._181, 1590_._219_._peg_._182, 1590_._219_._peg_._1914